One subsystem of Path2Models BMID000000140968, a genome-scale metabolic model of Escherichia coli (strain 55989 / EAEC): 2 reactions and 6 genes.
The model assigns no subsystems; reactions are grouped by the KEGG pathway of their KEGG reaction, so a group may be only a fragment of its pathway. Arrows are two-way because the pipeline did not curate directions.

1. (3S)-3-hydroxyacyl-CoA hydro-lyase, EC 4.2.1.17
   H2O + 2,3-didehydroadipoyl-CoA <-> 3-hydroxyadipyl-CoA  (intracellular)
   Genes: EC55989_1529 or EC55989_2585 or EC55989_4321
   KEGG R06942

2. (S)-3-hydroxyacyl-CoA:NAD+ oxidoreductase, EC 1.1.1.157, 1.1.1.35
   H(+) + NADH(2-) + 3-oxoadipyl-CoA(5-) <-> 3-hydroxyadipyl-CoA + NAD(+)  (intracellular)
   Genes: EC55989_1531 or EC55989_2585 or EC55989_4321 or MetaCyc_GJOM_2636_MONOMER or MetaCyc_GJOM_4394_MONOMER
   KEGG R06941

Subsystem: Caprolactam degradation